EMBL GEMs Plesiomonas shigelloides NCTC10360: Nucleotide Salvage Pathway
Organism: Plesiomonas shigelloides NCTC10360
124 reactions and 67 genes.
The model file names no subsystems; reactions are grouped by the subsystem or pathway that their identifiers have in BiGG, VMH, KEGG or MetaCyc, so a group may be only a fragment of its pathway.

1. 2',3'-cyclic-nucleotide phosphodiesterase (UMP) (periplasm), EC 3.1.4.16
   2',3'-Cyclic UMP + H2O → 3'-UMP + H+  (periplasm)
   Genes: WP_064978520.1

2. 3'-nucleotidase (UMP) (periplasm), EC 3.1.3.6
   3'-UMP + H2O → Phosphate + Uridine  (periplasm)
   Genes: WP_064978520.1

3. 2',3'-cyclic-nucleotide phosphodiesterase (CMP) (periplasm), EC 3.1.4.16
   2',3'-Cyclic CMP + H2O → 3'-cmp + H+  (periplasm)
   Genes: WP_064978520.1

4. 3'-nucleotidase (CMP) (periplasm), EC 3.1.3.6
   3'-cmp + H2O → Cytidine + Phosphate  (periplasm)
   Genes: WP_064978520.1

5. 2',3'-cyclic-nucleotide phosphodiesterase (AMP) (periplasm), EC 3.1.4.16
   2',3'-Cyclic AMP + H2O → 3'-AMP + H+  (periplasm)
   Genes: WP_064978520.1

6. 3'-nucleotidase (AMP) (periplasm), EC 3.1.3.6
   3'-AMP + H2O → Adenosine + Phosphate  (periplasm)
   Genes: WP_064978520.1

7. 2',3'-cyclic-nucleotide phosphodiesterase (GMP) (periplasm), EC 3.1.4.16
   2',3'-Cyclic GMP + H2O → 3'-GMP + H+  (periplasm)
   Genes: WP_064978520.1

8. 3'-nucleotidase (GMP) (periplasm), EC 3.1.3.6
   3'-GMP + H2O → Guanosine + Phosphate  (periplasm)
   Genes: WP_064978520.1

9. Adenylate kinase, EC 2.7.4.3
   AMP + ATP ⇌ 2 ADP  (cytosol)
   Genes: adk

10. Adentylate kinase (GTP), EC 2.7.4.4
   AMP + GTP ⇌ ADP + GDP  (cytosol)
   Genes: adk

11. Adenylate cyclase, EC 4.6.1.1
   ATP → CAMP + Diphosphate  (cytosol)
   Genes: LPH35_RS05115

12. 3',5'-cyclic-nucleotide phosphodiesterase, EC 3.1.4.53
   CAMP + H2O → AMP + H+  (cytosol)
   Genes: WP_064977175.1 or WP_082935488.1

13. Ap4A synthetase, EC 2.7.7
   2 ATP + H+ → P1,P4-Bis(5'-adenosyl) tetraphosphate + Diphosphate  (cytosol)
   Genes: lysS

14. Ap4A hydrolase, EC 3.6.1.41
   P1,P4-Bis(5'-adenosyl) tetraphosphate + H2O → 2 ADP + 2 H+  (cytosol)
   Genes: apaH

15. ATP amine hydrolysis (spontaneous), EC 3.5.4.18
   ATP + H+ + H2O → ITP + Ammonium  (cytosol)
   Genes: none (spontaneous)

16. Adentylate kinase (ITP)
   AMP + ITP ⇌ ADP + IDP  (cytosol)
   Genes: adk

17. Nucleoside-triphosphatase (ITP), EC 3.6.1.5
   H2O + ITP → H+ + IDP + Phosphate  (cytosol)
   Genes: rsgA or WP_047708044.1

18. Nucleoside triphosphate pyrophosphorylase (itp), EC 3.6.1.8
   H2O + ITP → H+ + IMP + Diphosphate  (cytosol)
   Genes: LPH35_RS02895

19. 5'-nucleotidase (IMP), EC 3.1.3.5
   H2O + IMP → Inosine + Phosphate  (cytosol)
   Genes: ushA or WP_010864359.1

20. Insosine kinase, EC 2.7.1.73
   ATP + Inosine → ADP + H+ + IMP  (cytosol)
   Genes: LPH35_RS00570

21. Purine-nucleoside phosphorylase (Inosine), EC 2.4.2.15
   Inosine + Phosphate ⇌ Hypoxanthine + Alpha-D-Ribose 1-phosphate  (cytosol)
   Genes: deoD

22. Hypoxanthine phosphoribosyltransferase (Hypoxanthine), EC 2.4.2.8
   Hypoxanthine + 5-Phospho-alpha-D-ribose 1-diphosphate → IMP + Diphosphate  (cytosol)
   Genes: hpt or gpt

23. Purine-nucleoside phosphorylase (Deoxyinosine), EC 2.4.2.4
   Deoxyinosine + Phosphate ⇌ 2-Deoxy-D-ribose 1-phosphate + Hypoxanthine  (cytosol)
   Genes: deoD

24. Deoxyuridine phosphorylase, EC 2.4.2.4
   Deoxyuridine + Phosphate ⇌ 2-Deoxy-D-ribose 1-phosphate + Uracil  (cytosol)
   Genes: deoD or WP_064977214.1

25. Purine-nucleoside phosphorylase (Deoxyadenosine), EC 2.4.2.1
   Deoxyadenosine + Phosphate ⇌ 2-Deoxy-D-ribose 1-phosphate + Adenine  (cytosol)
   Genes: deoD

26. Purine-nucleoside phosphorylase (Deoxyguanosine), EC 2.4.2.4
   Deoxyguanosine + Phosphate ⇌ 2-Deoxy-D-ribose 1-phosphate + Guanine  (cytosol)
   Genes: deoD

27. Thymidine phosphorylase, EC 2.4.2.4
   Phosphate + Thymidine ⇌ 2-Deoxy-D-ribose 1-phosphate + Thymine  (cytosol)
   Genes: WP_064977214.1

28. Guanine phosphoribosyltransferase, EC 2.4.2.8
   Guanine + 5-Phospho-alpha-D-ribose 1-diphosphate → GMP + Diphosphate  (cytosol)
   Genes: hpt or gpt

29. Guanylate kinase (GMP:ATP), EC 2.7.4.8
   ATP + GMP ⇌ ADP + GDP  (cytosol)
   Genes: gmk

30. 5'-nucleotidase (GMP), EC 3.1.3.5
   GMP + H2O → Guanosine + Phosphate  (cytosol)
   Genes: ushA or WP_010864359.1

31. Guanosine kinase, EC 2.7.1.73
   ATP + Guanosine → ADP + GMP + H+  (cytosol)
   Genes: LPH35_RS00570

32. Purine-nucleoside phosphorylase (Guanosine), EC 2.4.2.15
   Guanosine + Phosphate ⇌ Guanine + Alpha-D-Ribose 1-phosphate  (cytosol)
   Genes: deoD

33. Purine-nucleoside phosphorylase (Adenosine), EC 2.4.2.1
   Adenosine + Phosphate ⇌ Adenine + Alpha-D-Ribose 1-phosphate  (cytosol)
   Genes: deoD

34. Adenine phosphoribosyltransferase, EC 2.4.2.8
   Adenine + 5-Phospho-alpha-D-ribose 1-diphosphate → AMP + Diphosphate  (cytosol)
   Genes: apt

35. Purine-nucleoside phosphorylase (Xanthosine), EC 2.4.2.1
   Phosphate + Xanthosine ⇌ Alpha-D-Ribose 1-phosphate + Xanthine  (cytosol)
   Genes: deoD

36. Pyrimidine-nucleoside phosphorylase (uracil), EC 2.4.2.3
   Phosphate + Uridine ⇌ Alpha-D-Ribose 1-phosphate + Uracil  (cytosol)
   Genes: udp

37. Uracil phosphoribosyltransferase, EC 2.4.2.9
   5-Phospho-alpha-D-ribose 1-diphosphate + Uracil → Diphosphate + UMP  (cytosol)
   Genes: upp

38. 5'-nucleotidase (UMP), EC 3.1.3.5
   H2O + UMP → Phosphate + Uridine  (cytosol)
   Genes: ushA or WP_010864359.1 or WP_064978327.1

39. Uridine kinase (GTP:Uridine), EC 2.7.1.48
   GTP + Uridine → GDP + H+ + UMP  (cytosol)
   Genes: udk

40. UMP kinase, EC 2.7.4.4
   ATP + UMP ⇌ ADP + UDP  (cytosol)
   Genes: pyrH or cmk

41. Xanthine phosphoribosyltransferase, EC 2.4.2.8
   5-Phospho-alpha-D-ribose 1-diphosphate + Xanthine → Diphosphate + Xanthosine 5'-phosphate  (cytosol)
   Genes: gpt

42. 5'-nucleotidase (XMP), EC 3.1.3.5
   H2O + Xanthosine 5'-phosphate → Phosphate + Xanthosine  (cytosol)
   Genes: ushA or WP_010864359.1

43. Cytosine deaminase, EC 3.5.4.1
   Cytosine + H+ + H2O → Ammonium + Uracil  (cytosol)

44. Cytidylate kinase (CMP), EC 2.7.4.25
   ATP + CMP ⇌ ADP + CDP  (cytosol)
   Genes: cmk

45. Nucleoside-diphosphate kinase (ATP:CDP), EC 2.7.4.6
   ATP + CDP ⇌ ADP + CTP  (cytosol)
   Genes: adk or WP_064977241.1

46. Nucleoside-triphosphatase (CTP), EC 3.6.1.5
   CTP + H2O → CDP + H+ + Phosphate  (cytosol)
   Genes: rsgA

47. Ribonucleoside-diphosphate reductase (CDP), EC 1.17.4.1
   CDP + Reduced thioredoxin → DCDP + H2O + Oxidized thioredoxin  (cytosol)
   Genes: trxA or WP_064977254.1 or (WP_010864042.1 and WP_064977978.1) or (trxA and WP_010864042.1 and WP_064977978.1) or (WP_010864042.1 and WP_064977254.1 and WP_064977978.1)

48. Cytidylate kinase (dCMP), EC 2.7.4.25
   ATP + DCMP ⇌ ADP + DCDP  (cytosol)
   Genes: cmk

49. Nucleoside-diphosphate kinase (ATP:dCDP), EC 2.7.4.6
   ATP + DCDP ⇌ ADP + DCTP  (cytosol)
   Genes: adk or WP_064977241.1

50. DCTP deaminase, EC 3.5.4.13
   DCTP + H+ + H2O → DUTP + Ammonium  (cytosol)
   Genes: dcd

51. DUTP diphosphatase, EC 3.6.1.23
   DUTP + H2O → DUMP + H+ + Diphosphate  (cytosol)
   Genes: dut

52. 5'-nucleotidase (dUMP), EC 3.1.3.89
   DUMP + H2O → Deoxyuridine + Phosphate  (cytosol)
   Genes: ushA or yfbR or WP_010864359.1 or WP_064978327.1

53. Deoxyuridine kinase (ATP:Deoxyuridine), EC 2.7.1.21
   ATP + Deoxyuridine → ADP + DUMP + H+  (cytosol)
   Genes: WP_064978011.1

54. Thymidylate synthase, EC 2.1.1.45
   DUMP + 5,10-Methylenetetrahydrofolate → 7,8-Dihydrofolate + DTMP  (cytosol)
   Genes: WP_039045844.1 or WP_064978022.1

55. DTMP kinase, EC 2.7.4.9
   ATP + DTMP ⇌ ADP + DTDP  (cytosol)
   Genes: tmk

56. Nucleoside-diphosphate kinase (ATP:dTDP), EC 2.7.4.6
   ATP + DTDP ⇌ ADP + DTTP  (cytosol)
   Genes: adk or WP_064977241.1

57. Nucleoside triphosphate pyrophosphorylase (dttp), EC 3.6.1.19
   DTTP + H2O → DTMP + H+ + Diphosphate  (cytosol)
   Genes: WP_064978099.1

58. 5'-nucleotidase (dTMP), EC 3.1.3.89
   DTMP + H2O → Phosphate + Thymidine  (cytosol)
   Genes: ushA or yfbR or WP_010864359.1 or WP_064978327.1

59. Thymidine kinase (ATP:thymidine), EC 2.7.1.21
   ATP + Thymidine → ADP + DTMP + H+  (cytosol)
   Genes: WP_064978011.1

60. Uridylate kinase (dUMP), EC 2.7.4.9
   ATP + DUMP ⇌ ADP + DUDP  (cytosol)
   Genes: pyrH

61. Nucleoside-diphosphate kinase (ATP:dUDP), EC 2.7.4.6
   ATP + DUDP ⇌ ADP + DUTP  (cytosol)
   Genes: adk or WP_064977241.1

62. Nucleoside triphosphate pyrophosphorylase (dctp), EC 3.6.1.65
   DCTP + H2O → DCMP + H+ + Diphosphate  (cytosol)
   Genes: WP_064978099.1 or WP_082935545.1

63. 5'-nucleotidase (dCMP), EC 3.1.3.89
   DCMP + H2O → Deoxycytidine + Phosphate  (cytosol)
   Genes: ushA or yfbR or WP_010864359.1

64. Deoxycytidine deaminase, EC 3.5.4.5
   Deoxycytidine + H+ + H2O → Deoxyuridine + Ammonium  (cytosol)
   Genes: WP_010861735.1

65. Nucleoside triphosphate pyrophosphorylase (ctp), EC 3.6.1.8
   CTP + H2O → CMP + H+ + Diphosphate  (cytosol)
   Genes: WP_064978099.1 or WP_082935545.1

66. Ribonucleoside triphosphate reductase  CTP, EC 1.17.4.2
   CTP + Reduced thioredoxin → DCTP + H2O + Oxidized thioredoxin  (cytosol)
   Genes: WP_064977769.1

67. Ribonucleoside-triphosphate reductase (CTP) (flavodoxin)
   CTP + Flavodoxin (reduced) - obsolete → DCTP + H2O + Flavodoxin (oxidized) - obsolete  (cytosol)
   Genes: (fldA and WP_064977769.1) or (fldB and WP_064977769.1) or (fldA and WP_064977768.1 and WP_064977769.1 and WP_064978283.1) or (fldB and WP_064977768.1 and WP_064977769.1 and WP_064978283.1)

68. Ribonucleoside-triphosphate reductase (CTP) (flavodoxin)
   CTP + 2 Flavodoxin reduced + 2 H+ → DCTP + 2 Flavodoxin semi oxidized + H2O  (cytosol)
   Genes: (fldA and WP_064977769.1) or (fldB and WP_064977769.1) or (fldA and WP_064977768.1 and WP_064977769.1 and WP_064978283.1) or (fldB and WP_064977768.1 and WP_064977769.1 and WP_064978283.1)

69. Diguanylate cyclase
   2 GTP → 2 Diphosphate + Cyclic diguanosine monophosphate  (cytosol)
   Genes: LPH35_RS07610 or ompR or LPH35_RS13955 or WP_010864419.1 or LPH35_RS07605 or WP_064977074.1 or WP_064977442.1 or WP_064978046.1 or WP_064978178.1 or WP_064978223.1 or WP_064978334.1 or WP_082935487.1 or WP_082935518.1 or WP_082935564.1

70. GTP amine hydrolysis (spontaneous)
   GTP + H+ + H2O → Ammonium + XTP  (cytosol)
   Genes: none (spontaneous)

71. Nucleoside triphosphate pyrophosphorylase (xtp), EC 3.6.1.66
   H2O + XTP → H+ + Diphosphate + Xanthosine 5'-phosphate  (cytosol)
   Genes: LPH35_RS02895

72. Linear diguanylate phosphodiesterase
   H2O + 5-Phosphoguanylyl(3->5)guanosine → 2 GMP + H+  (cytosol)

73. Nucleoside-diphosphate kinase (ATP:GDP), EC 2.7.4.6
   ATP + GDP ⇌ ADP + GTP  (cytosol)
   Genes: adk or WP_064977241.1

74. Nucleoside-diphosphate kinase (ATP:UDP), EC 2.7.4.6
   ATP + UDP ⇌ ADP + UTP  (cytosol)
   Genes: adk or WP_064977241.1

75. Nucleoside triphosphate pyrophosphorylase (utp), EC 3.6.1.8
   H2O + UTP → H+ + Diphosphate + UMP  (cytosol)
   Genes: WP_064978099.1

76. Ribonucleoside triphosphate reductase  UTP, EC 1.17.4.2
   Reduced thioredoxin + UTP → DUTP + H2O + Oxidized thioredoxin  (cytosol)
   Genes: WP_064977769.1

77. Ribonucleoside-triphosphate reductase (UTP) (flavodoxin)
   UTP + Flavodoxin (reduced) - obsolete → DUTP + H2O + Flavodoxin (oxidized) - obsolete  (cytosol)
   Genes: (fldA and WP_064977769.1) or (fldB and WP_064977769.1) or (fldA and WP_064977768.1 and WP_064977769.1 and WP_064978283.1) or (fldB and WP_064977768.1 and WP_064977769.1 and WP_064978283.1)

78. Ribonucleoside-triphosphate reductase (UTP) (flavodoxin)
   2 Flavodoxin reduced + 2 H+ + UTP → DUTP + 2 Flavodoxin semi oxidized + H2O  (cytosol)
   Genes: (fldA and WP_064977769.1) or (fldB and WP_064977769.1) or (fldA and WP_064977768.1 and WP_064977769.1 and WP_064978283.1) or (fldB and WP_064977768.1 and WP_064977769.1 and WP_064978283.1)

79. Nicotinate-nucleotide adenylyltransferase, EC 2.7.7.18
   ATP + H+ + Nicotinate D-ribonucleotide ⇌ Deamino-NAD+ + Diphosphate  (cytosol)
   Genes: WP_064978067.1

80. 5'-nucleotidase (XMP), EC 3.1.3.5
   H2O + Xanthosine 5'-phosphate → Phosphate + Xanthosine  (periplasm)
   Genes: ushA or aphA

81. 5'-nucleotidase (IMP), EC 3.1.3.5
   H2O + IMP → Inosine + Phosphate  (periplasm)
   Genes: ushA or aphA

82. 5'-nucleotidase (dIMP) (periplasm)
   DIMP + H2O → Deoxyinosine + Phosphate  (periplasm)
   Genes: ushA or aphA

83. 5'-nucleotidase (dUMP), EC 3.1.3.89
   DUMP + H2O → Deoxyuridine + Phosphate  (periplasm)
   Genes: ushA or aphA

84. 5'-nucleotidase (UMP), EC 3.1.3.5
   H2O + UMP → Phosphate + Uridine  (periplasm)
   Genes: ushA or aphA

85. 5'-nucleotidase (dCMP), EC 3.1.3.89
   DCMP + H2O → Deoxycytidine + Phosphate  (periplasm)
   Genes: ushA or aphA

86. 5'-nucleotidase (CMP), EC 3.1.3.91
   CMP + H2O → Cytidine + Phosphate  (cytosol)
   Genes: ushA or WP_010864359.1

87. Cytidine deaminase, EC 3.5.4.5
   Cytidine + H+ + H2O → Ammonium + Uridine  (cytosol)
   Genes: WP_010861735.1

88. Cytidine kinase (GTP), EC 2.7.1.48
   Cytidine + GTP → CMP + GDP + H+  (cytosol)
   Genes: udk

89. 5'-nucleotidase (CMP), EC 3.1.3.91
   CMP + H2O → Cytidine + Phosphate  (periplasm)
   Genes: ushA or aphA

90. 5'-nucleotidase (dTMP), EC 3.1.3.89
   DTMP + H2O → Phosphate + Thymidine  (periplasm)
   Genes: ushA or aphA

91. 5'-nucleotidase (dAMP), EC 3.1.3.89
   DAMP + H2O → Deoxyadenosine + Phosphate  (periplasm)
   Genes: ushA or aphA

92. 5'-nucleotidase (AMP), EC 3.1.3.5
   AMP + H2O → Adenosine + Phosphate  (cytosol)
   Genes: ushA or WP_010864359.1

93. Adenosine deaminase, EC 3.5.4.4
   Adenosine + H+ + H2O → Inosine + Ammonium  (cytosol)
   Genes: WP_064978312.1

94. Adenosine kinase, EC 2.7.1.74
   Adenosine + ATP → ADP + AMP + H+  (cytosol)
   Genes: adk

95. 5'-nucleotidase (AMP), EC 3.1.3.5
   AMP + H2O → Adenosine + Phosphate  (periplasm)
   Genes: ushA or aphA

96. 5'-nucleotidase (dGMP), EC 3.1.3.89
   DGMP + H2O → Deoxyguanosine + Phosphate  (periplasm)
   Genes: ushA or aphA

97. 5'-nucleotidase (GMP), EC 3.1.3.5
   GMP + H2O → Guanosine + Phosphate  (periplasm)
   Genes: ushA or aphA

98. Nucleoside-triphosphatase (GTP), EC 3.6.5.6
   GTP + H2O → GDP + H+ + Phosphate  (cytosol)
   Genes: rsgA

99. Nucleoside-triphosphatase (GTP) (periplasm), EC 3.6.5.6
   GTP + H2O → GDP + H+ + Phosphate  (periplasm)
   Genes: WP_082935588.1

100. Nucleoside triphosphate pyrophosphorylase (gtp), EC 3.6.1.8
   GTP + H2O → GMP + H+ + Diphosphate  (cytosol)
   Genes: WP_010862610.1 or WP_064978099.1

101. Nucleoside triphosphate pyrophosphorylase (atp), EC 3.6.1.8
   ATP + H2O → AMP + H+ + Diphosphate  (cytosol)
   Genes: WP_064978099.1

102. Nucleoside triphosphate tripolyhydrolase
   GTP + H2O → Guanosine + Inorganic triphosphate  (cytosol)
   Genes: WP_064977503.1

103. Ribonucleoside-diphosphate reductase (ADP), EC 1.17.4.1
   ADP + Reduced thioredoxin → DADP + H2O + Oxidized thioredoxin  (cytosol)
   Genes: trxA or WP_064977254.1 or (WP_010864042.1 and WP_064977978.1) or (trxA and WP_010864042.1 and WP_064977978.1) or (WP_010864042.1 and WP_064977254.1 and WP_064977978.1)

104. Deoxyadenylate kinase, EC 2.7.4.3
   ATP + DAMP ⇌ ADP + DADP  (cytosol)
   Genes: adk or WP_064977192.1

105. Nucleoside-diphosphate kinase (ATP:dADP), EC 2.7.4.6
   ATP + DADP ⇌ ADP + DATP  (cytosol)
   Genes: adk or WP_064977241.1

106. DATP amine hydrolysis (spontaneous)
   DATP + H+ + H2O → DITP + Ammonium  (cytosol)
   Genes: none (spontaneous)

107. Nucleoside triphosphate pyrophosphorylase (ditp), EC 3.6.1.66
   DITP + H2O → DIMP + H+ + Diphosphate  (cytosol)
   Genes: LPH35_RS02895

108. 5'-nucleotidase (dIMP)
   DIMP + H2O → Deoxyinosine + Phosphate  (cytosol)
   Genes: yfbR or WP_010864359.1

109. Nucleoside triphosphate pyrophosphorylase (datp), EC 3.6.1.19
   DATP + H2O → DAMP + H+ + Diphosphate  (cytosol)
   Genes: WP_064977533.1 or WP_064978099.1

110. 5'-nucleotidase (dAMP), EC 3.1.3.89
   DAMP + H2O → Deoxyadenosine + Phosphate  (cytosol)
   Genes: ushA or yfbR or WP_010864359.1

111. Deoxyadenosine deaminase, EC 3.5.4.4
   Deoxyadenosine + H+ + H2O → Deoxyinosine + Ammonium  (cytosol)
   Genes: WP_064978312.1

112. Ribonucleoside-diphosphate reductase (GDP), EC 1.17.4.1
   GDP + Reduced thioredoxin → DGDP + H2O + Oxidized thioredoxin  (cytosol)
   Genes: trxA or WP_064977254.1 or (WP_010864042.1 and WP_064977978.1) or (trxA and WP_010864042.1 and WP_064977978.1) or (WP_010864042.1 and WP_064977254.1 and WP_064977978.1)

113. Deoxyguanylate kinase (dGMP:ATP), EC 2.7.4.8
   ATP + DGMP ⇌ ADP + DGDP  (cytosol)
   Genes: gmk

114. Nucleoside-diphosphate kinase (ATP:dGDP), EC 2.7.4.6
   ATP + DGDP ⇌ ADP + DGTP  (cytosol)
   Genes: adk or WP_064977241.1

115. Nucleoside triphosphate pyrophosphorylase (dgtp), EC 3.6.1.19
   DGTP + H2O → DGMP + H+ + Diphosphate  (cytosol)
   Genes: WP_010862610.1 or WP_064978099.1

116. 5'-nucleotidase (dGMP), EC 3.1.3.89
   DGMP + H2O → Deoxyguanosine + Phosphate  (cytosol)
   Genes: ushA or yfbR or WP_010864359.1

117. Nucleoside triphosphate tripolyhydrolase, EC 3.1.5.1
   DGTP + H2O → Deoxyguanosine + Inorganic triphosphate  (cytosol)
   Genes: WP_064977503.1

118. Ribonucleoside-diphosphate reductase (UDP), EC 1.17.4.1
   Reduced thioredoxin + UDP → DUDP + H2O + Oxidized thioredoxin  (cytosol)
   Genes: trxA or WP_064977254.1 or (WP_010864042.1 and WP_064977978.1) or (trxA and WP_010864042.1 and WP_064977978.1) or (WP_010864042.1 and WP_064977254.1 and WP_064977978.1)

119. Ribonucleoside triphosphate reductase  ATP, EC 1.17.4.2
   ATP + Reduced thioredoxin → DATP + H2O + Oxidized thioredoxin  (cytosol)
   Genes: WP_064977769.1

120. Ribonucleoside-triphosphate reductase (ATP) (flavodoxin)
   ATP + Flavodoxin (reduced) - obsolete → DATP + H2O + Flavodoxin (oxidized) - obsolete  (cytosol)
   Genes: (fldA and WP_064977769.1) or (fldB and WP_064977769.1) or (fldA and WP_064977768.1 and WP_064977769.1 and WP_064978283.1) or (fldB and WP_064977768.1 and WP_064977769.1 and WP_064978283.1)

121. Ribonucleoside-triphosphate reductase (ATP) (flavodoxin)
   ATP + 2 Flavodoxin reduced + 2 H+ → DATP + 2 Flavodoxin semi oxidized + H2O  (cytosol)
   Genes: (fldA and WP_064977769.1) or (fldB and WP_064977769.1) or (fldA and WP_064977768.1 and WP_064977769.1 and WP_064978283.1) or (fldB and WP_064977768.1 and WP_064977769.1 and WP_064978283.1)

122. Ribonucleoside triphosphate reductase  GTP, EC 1.17.4.2
   GTP + Reduced thioredoxin → DGTP + H2O + Oxidized thioredoxin  (cytosol)
   Genes: WP_064977769.1

123. Ribonucleoside-triphosphate reductase (GTP) (flavodoxin)
   GTP + Flavodoxin (reduced) - obsolete → DGTP + H2O + Flavodoxin (oxidized) - obsolete  (cytosol)
   Genes: (fldA and WP_064977769.1) or (fldB and WP_064977769.1) or (fldA and WP_064977768.1 and WP_064977769.1 and WP_064978283.1) or (fldB and WP_064977768.1 and WP_064977769.1 and WP_064978283.1)

124. Ribonucleoside-triphosphate reductase (GTP) (flavodoxin)
   2 Flavodoxin reduced + GTP + 2 H+ → DGTP + 2 Flavodoxin semi oxidized + H2O  (cytosol)
   Genes: (fldA and WP_064977769.1) or (fldB and WP_064977769.1) or (fldA and WP_064977768.1 and WP_064977769.1 and WP_064978283.1) or (fldB and WP_064977768.1 and WP_064977769.1 and WP_064978283.1)

Genes: WP_064978520.1, WP_064978312.1, adk, LPH35_RS05115, apt, apaH, lysS, WP_010861735.1, udk, cmk, WP_064977192.1, dcd, gmk, LPH35_RS07610, ompR, LPH35_RS13955, WP_010864419.1, LPH35_RS07605, WP_064977074.1, WP_064977442.1, WP_064978046.1, WP_064978178.1, WP_064978223.1, WP_064978334.1, WP_082935487.1, WP_082935518.1, WP_082935564.1, tmk, WP_064978011.1, deoD, WP_064977214.1, dut, LPH35_RS00570, hpt, gpt, WP_064977241.1, WP_064978067.1, ushA, yfbR, WP_010864359.1, WP_064978327.1, aphA, rsgA, WP_047708044.1, WP_082935588.1, WP_010862610.1, WP_064978099.1, LPH35_RS02895, WP_082935545.1, WP_064977533.1, WP_064977503.1, WP_064977175.1, WP_082935488.1, udp, trxA, WP_064977254.1, WP_010864042.1, WP_064977978.1, WP_064977769.1, fldA, fldB, WP_064977768.1, WP_064978283.1, WP_039045844.1, WP_064978022.1, pyrH, upp